modelPP_Hemoglobin (edkerk/pcSecYeastSpecies): Lysine metabolism
Organism: Komagataella phaffii GS115
4 reactions.
The model file names no subsystems; reactions are grouped by the subsystem or pathway that their identifiers have in BiGG, VMH, KEGG or MetaCyc, so a group may be only a fragment of its pathway.

- NAD+ + Glutaryl-CoA → CO2 + NADH + Crotonoyl-CoA in the cytoplasm. glutaryl-CoA dehydrogenase (citosol) (EC 1.3.8.6, 1.3.99.7), no gene assigned.
- 2-Oxoglutarate + Oxygen + N6,N6,N6-Trimethyl-L-lysine → H+ + CO2 + Succinate + 3-Hydroxy-N6,N6,N6-trimethyl-L-lysine in the cytoplasm. trimethyllysine dioxygenase (EC 1.14.11.8), no gene assigned.
- H+ + 3-Hydroxy-N6,N6,N6-trimethyl-L-lysine → Glycine + 4-Trimethylammoniobutanal in the cytoplasm. glycine hydroxymethyltransferase (EC 4.1.2.-), no gene assigned.
- H2O + NAD+ + 4-Trimethylammoniobutanal → 2 H+ + NADH + 4-Trimethylammoniobutanoate in the cytoplasm. 4-trimethylaminobutyraldehyde dehydrogenase (EC 1.2.1.47), no gene assigned.